One subsystem of AGORA2 Bacillus cereus Rock4 2, a genome-scale metabolic model of Bacillus cereus Rock4 2, version 2.01: 3 reactions and 2 genes.

reaction | equation | compartment | EC | gene rule | PMID
3-Hydroxy-OPC4-CoA :NAD+ Oxidoreductase | 3-Hydroxy-OPC4-CoA + Nicotinamide adenine dinucleotide <-> 3-Oxo-OPC4-CoA + proton + Nicotinamide adenine dinucleotide - reduced | cytosol | - | BCERE0023_RS24595 or WP_000486378.1 | -
3-Hydroxy-OPC6-CoA:NAD+ Oxidoreductase | 3-Hydroxy-OPC6-CoA + Nicotinamide adenine dinucleotide <-> 3-Oxo-OPC6-CoA + proton + Nicotinamide adenine dinucleotide - reduced | cytosol | - | BCERE0023_RS24595 or WP_000486378.1 | -
3-Hydroxy-OPC8-CoA:NAD+ Oxidoreductase | 3-Hydroxy-OPC8-CoA + Nicotinamide adenine dinucleotide <-> 3-Oxo-OPC8-CoA + proton + Nicotinamide adenine dinucleotide - reduced | cytosol | - | BCERE0023_RS24595 or WP_000486378.1 | -

Subsystem: Fatty acid biosynthesis